Methane metabolism in Neisseria cinerea
Subsystem of 483.52 (emmamglass/Bacterial_Pathogens_GENRE_Database), a genome-scale metabolic model of Neisseria cinerea. It holds 9 reactions and 10 genes.
The model file names no subsystems; reactions are grouped by the subsystem or pathway that their identifiers have in BiGG, VMH, KEGG or MetaCyc, so a group may be only a fragment of its pathway.
The model names genes by KEGG entries, such as ncz:NCTC10294_00011. These are probably homologs, not this organism's own genes.

reaction | equation | compartment | EC | gene rule | PMID
rxn31335_c: Fructose-Bisphosphate Aldolase, Putative | Glycerone-phosphate + Glyceraldehyde3-phosphate <=> D-fructose-1,6-bisphosphate | cytosol | 4.1.2.13 | ncz:NCTC10294_00011 | -
rxn31218_c: Fructose-1,6-Bisphosphatase, Putative / D-Fructose-1,6-Bisphosphate 1-Phosphohydrolase, Putative / Fbpase, Putative | D-fructose-1,6-bisphosphate + H2O <=> Phosphate + D-fructose-6-phosphate | cytosol | 3.1.3.11 | ncz:NCTC10294_00784 | -
rxn06294_c: Formylmethanofuran:(acceptor) oxidoreductase | Formylmethanofuran + H2O + A <=> Methanofuran + CO2 + AH2 | cytosol | 1.2.99.5 | has:Halsa_2209 or mhu:Mhun_0250 or mmet:MCMEM_1320 | -
rxn07849_c: rxn07849 | H2O + Formylmethanofuran <=> Formate + Methanofuran | cytosol | 1.2.99.5 | has:Halsa_2209 or mhu:Mhun_0250 or mmet:MCMEM_1320 | -
rxn33750_c: Formate dehydrogenase (NADP+) | NADP + Formate => NADPH + CO2 | cytosol | 1.17.1.10, 1.2.1.43 | gme:Gmet_3022 | -
rxn38706_c: S-FORMYLGLUTATHIONE-HYDROLASE-RXN | H2O + S-Formylglutathione <=> GSH + Formate + H+ | cytosol | 3.1.2.12 | ncz:NCTC10294_00818 | -
rxn32015_c: S-(Hydroxymethyl)Glutathione Synthase | GSH + Formaldehyde <=> S-(Hydroxymethyl)glutathione | cytosol | 4.4.1.22 | sfh:SFHH103_05888 | -
rxn38970_c: RXN-2962 | S-(Hydroxymethyl)glutathione + NAD <=> S-Formylglutathione + NADH + H+ | cytosol | 1.-.-.-, 1.1.1.284 | ncz:NCTC10294_00817 | -
rxn15964_c: 5,10-methylenetetrahydromethanopterin:glycine hydroxymethyltransferase | H4MPT + L-Serine <=> 5,10-Methylenetetrahydromethanopterin + H2O + Glycine | cytosol | 2.1.2.-, 2.1.2.1 | ncz:NCTC10294_00786 | -

Genes: ncz:NCTC10294_00817, gme:Gmet_3022, ncz:NCTC10294_00784, ncz:NCTC10294_00011, ncz:NCTC10294_00818, has:Halsa_2209, mhu:Mhun_0250, mmet:MCMEM_1320, ncz:NCTC10294_00786, sfh:SFHH103_05888